Pathway: Peptidoglycan biosynthesis - Methylobacterium sp. NI91
KEGG pathway meni00550
Organism: Methylobacterium sp. NI91 (Prokaryotes > Bacteria > Alphaproteobacteria > Methylobacterium)
Derived from the reference map by orthology, which does not show that the pathway is active here.
Class: Metabolism > Glycan biosynthesis and metabolism

[Reactions]
- UDP-N-acetyl-alpha-D-glucosamine => UDP-N-acetyl-3-(1-carboxyvinyl)-D-glucosamine. Phosphoenolpyruvate + UDP-N-acetyl-alpha-D-glucosamine <=> UDP-N-acetyl-3-(1-carboxyvinyl)-D-glucosamine + Orthophosphate (R00660, EC 2.5.1.7). Catalysed by UDP-N-acetylglucosamine 1-carboxyvinyltransferase: murA (GU700_08830).
- UDP-N-acetyl-3-(1-carboxyvinyl)-D-glucosamine => UDP-N-acetylmuramate. UDP-N-acetylmuramate + NAD+ <=> UDP-N-acetyl-3-(1-carboxyvinyl)-D-glucosamine + NADH + H+ (R03191, EC 1.3.1.98). Catalysed by UDP-N-acetylmuramate dehydrogenase: murB (GU700_13450).
- UDP-N-acetylmuramate => UDP-N-acetylmuramoyl-L-alanine. ATP + UDP-N-acetylmuramate + L-Alanine <=> ADP + Orthophosphate + UDP-N-acetylmuramoyl-L-alanine (R03193, EC 6.3.2.8). Catalysed by UDP-N-acetylmuramate--alanine ligase: GU700_13440.
- UDP-N-acetylmuramoyl-L-alanine => UDP-N-acetylmuramoyl-L-alanyl-D-glutamate. ATP + UDP-N-acetylmuramoyl-L-alanine + D-Glutamate <=> ADP + Orthophosphate + UDP-N-acetylmuramoyl-L-alanyl-D-glutamate (R02783, EC 6.3.2.9). Catalysed by UDP-N-acetylmuramoylalanine--D-glutamate ligase: GU700_23260.
- UDP-N-acetylmuramoyl-L-alanyl-gamma-D-glutamyl-L-lysine + D-Alanyl-D-alanine => UDPMurNAc(oyl-L-Ala-D-gamma-Glu-L-Lys-D-Ala-D-Ala). ATP + UDP-N-acetylmuramoyl-L-alanyl-gamma-D-glutamyl-L-lysine + D-Alanyl-D-alanine <=> ADP + Orthophosphate + UDPMurNAc(oyl-L-Ala-D-gamma-Glu-L-Lys-D-Ala-D-Ala) (R04573, EC 6.3.2.10). Catalysed by UDP-N-acetylmuramoyl-tripeptide--D-alanyl-D-alanine ligase: GU700_23270.
- UDPMurNAc(oyl-L-Ala-D-gamma-Glu-L-Lys-D-Ala-D-Ala) + di-trans,poly-cis-Undecaprenyl phosphate => MurAc(oyl-L-Ala-D-gamma-Glu-L-Lys-D-Ala-D-Ala)-diphospho-undecaprenol. UDPMurNAc(oyl-L-Ala-D-gamma-Glu-L-Lys-D-Ala-D-Ala) + di-trans,poly-cis-Undecaprenyl phosphate <=> UMP + MurAc(oyl-L-Ala-D-gamma-Glu-L-Lys-D-Ala-D-Ala)-diphospho-undecaprenol (R05629, EC 2.7.8.13). Catalysed by phospho-N-acetylmuramoyl-pentapeptide-transferase: GU700_23265.
- MurAc(oyl-L-Ala-D-gamma-Glu-L-Lys-D-Ala-D-Ala)-diphospho-undecaprenol => Undecaprenyl-diphospho-N-acetylmuramoyl-(N-acetylglucosamine)-L-alanyl-gamma-D-glutamyl-L-lysyl-D-alanyl-D-alanine. MurAc(oyl-L-Ala-D-gamma-Glu-L-Lys-D-Ala-D-Ala)-diphospho-undecaprenol + UDP-N-acetyl-alpha-D-glucosamine <=> Undecaprenyl-diphospho-N-acetylmuramoyl-(N-acetylglucosamine)-L-alanyl-gamma-D-glutamyl-L-lysyl-D-alanyl-D-alanine + UDP (R05662, EC 2.4.1.227). Catalysed by UDP-N-acetylglucosamine--N-acetylmuramyl-(pentapeptide) pyrophosphoryl-undecaprenol N-acetylglucosamine transferase: murG (GU700_13435), GU700_15480.
- UDP-N-acetylmuramoyl-L-alanyl-D-glutamate => UDP-N-acetylmuramoyl-L-alanyl-gamma-D-glutamyl-meso-2,6-diaminopimelate. ATP + UDP-N-acetylmuramoyl-L-alanyl-D-glutamate + meso-2,6-Diaminoheptanedioate <=> ADP + Orthophosphate + UDP-N-acetylmuramoyl-L-alanyl-gamma-D-glutamyl-meso-2,6-diaminopimelate (R02788, EC 6.3.2.13). Catalysed by UDP-N-acetylmuramoyl-L-alanyl-D-glutamate--2,6-diaminopimelate ligase: GU700_23275.
- UDP-N-acetylmuramoyl-L-alanyl-gamma-D-glutamyl-meso-2,6-diaminopimelate + D-Alanyl-D-alanine => UDP-N-acetylmuramoyl-L-alanyl-D-glutamyl-6-carboxy-L-lysyl-D-alanyl-D-alanine. ATP + UDP-N-acetylmuramoyl-L-alanyl-gamma-D-glutamyl-meso-2,6-diaminopimelate + D-Alanyl-D-alanine <=> ADP + Orthophosphate + UDP-N-acetylmuramoyl-L-alanyl-D-glutamyl-6-carboxy-L-lysyl-D-alanyl-D-alanine (R04617, EC 6.3.2.10). Catalysed by UDP-N-acetylmuramoyl-tripeptide--D-alanyl-D-alanine ligase: GU700_23270.
- UDP-N-acetylmuramoyl-L-alanyl-D-glutamyl-6-carboxy-L-lysyl-D-alanyl-D-alanine + di-trans,poly-cis-Undecaprenyl phosphate => Undecaprenyl-diphospho-N-acetylmuramoyl-L-alanyl-D-glutamyl-meso-2,6-diaminopimeloyl-D-alanyl-D-alanine. UDP-N-acetylmuramoyl-L-alanyl-D-glutamyl-6-carboxy-L-lysyl-D-alanyl-D-alanine + di-trans,poly-cis-Undecaprenyl phosphate <=> UMP + Undecaprenyl-diphospho-N-acetylmuramoyl-L-alanyl-D-glutamyl-meso-2,6-diaminopimeloyl-D-alanyl-D-alanine (R05630, EC 2.7.8.13). Catalysed by phospho-N-acetylmuramoyl-pentapeptide-transferase: GU700_23265.
- Undecaprenyl-diphospho-N-acetylmuramoyl-L-alanyl-D-glutamyl-meso-2,6-diaminopimeloyl-D-alanyl-D-alanine => Undecaprenyl-diphospho-N-acetylmuramoyl-(N-acetylglucosamine)-L-alanyl-D-glutamyl-meso-2,6-diaminopimeloyl-D-alanyl-D-alanine. Undecaprenyl-diphospho-N-acetylmuramoyl-L-alanyl-D-glutamyl-meso-2,6-diaminopimeloyl-D-alanyl-D-alanine + UDP-N-acetyl-alpha-D-glucosamine <=> Undecaprenyl-diphospho-N-acetylmuramoyl-(N-acetylglucosamine)-L-alanyl-D-glutamyl-meso-2,6-diaminopimeloyl-D-alanyl-D-alanine + UDP (R05032, EC 2.4.1.227). Catalysed by UDP-N-acetylglucosamine--N-acetylmuramyl-(pentapeptide) pyrophosphoryl-undecaprenol N-acetylglucosamine transferase: murG, GU700_15480.
- UDP-N-acetyl-3-(1-carboxyvinyl)-D-glucosamine => UDP-N-acetylmuramate. UDP-N-acetylmuramate + NADP+ <=> UDP-N-acetyl-3-(1-carboxyvinyl)-D-glucosamine + NADPH + H+ (R03192, EC 1.3.1.98). Catalysed by UDP-N-acetylmuramate dehydrogenase: murB.
- D-Alanine <=> D-Alanyl-D-alanine. ATP + 2 D-Alanine <=> ADP + Orthophosphate + D-Alanyl-D-alanine (R01150, EC 6.3.2.4). Catalysed by D-alanine-D-alanine ligase: GU700_13460.
- trans,trans-Farnesyl diphosphate => di-trans,poly-cis-Undecaprenyl diphosphate. trans,trans-Farnesyl diphosphate + 8 Isopentenyl diphosphate <=> di-trans,poly-cis-Undecaprenyl diphosphate + 8 Diphosphate (R06447, EC 2.5.1.31). Catalysed by undecaprenyl diphosphate synthase: GU700_09330, GU700_20045.
- di-trans,poly-cis-Undecaprenyl diphosphate => di-trans,poly-cis-Undecaprenyl phosphate. di-trans,poly-cis-Undecaprenyl diphosphate + H2O <=> di-trans,poly-cis-Undecaprenyl phosphate + Orthophosphate (R05627, EC 3.6.1.27). Catalysed by undecaprenyl-diphosphatase: GU700_10845.

[Other genes on the map]
- mtgA (GU700_11405): (GenBank) monofunctional biosynthetic peptidoglycan transglycosylase [K03814; EC 2.4.99.28]
- GU700_03055: PBP1A family penicillin-binding protein [K05366; EC 2.4.99.28, 3.4.16.4]
- GU700_03955: PBP1A family penicillin-binding protein [K05366; EC 2.4.99.28, 3.4.16.4]
- GU700_05250: glycosyl transferase [K05366; EC 2.4.99.28, 3.4.16.4]
- GU700_17585: PBP1A family penicillin-binding protein [K05366; EC 2.4.99.28, 3.4.16.4]
- GU700_23960: PBP1A family penicillin-binding protein [K05366; EC 2.4.99.28, 3.4.16.4]
- pbpC (GU700_06315): (GenBank) penicillin-binding protein 1C [K05367; EC 2.4.99.28]
- GU700_13430: FtsW/RodA/SpoVE family cell cycle protein [K03588; EC 2.4.99.28]
- GU700_23280: penicillin-binding protein 2 [K03587; EC 3.4.16.4]
- GU700_13355: D-alanyl-D-alanine carboxypeptidase [K07258; EC 3.4.16.4]
